One subsystem of filtered-Reactions.tbl (DriesClose/Validation-PaRMMoSaHN), a genome-scale metabolic model of an organism or community that the file does not name: 4 reactions and 5 genes.

- L-Serine -> Pyruvate + NH3 in the cytosol. L-serine ammonia-lyase (EC 4.3.1.17, 4.2.1.13), encoded by BPNJPA_06805 and BPNJPA_06810.
- Phosphate + Propionyl-CoA <-> CoA + Propionyl phosphate in the cytosol. propanoyl-CoA:phosphate propanoyltransferase (EC 2.3.1.222), encoded by BPNJPA_08640.
- L-Threonine -> NH3 + 2-Oxobutyrate in the cytosol. L-threonine ammonia-lyase (2-oxobutanoate-forming) (EC 4.3.1.19, 4.2.1.16), encoded by BPNJPA_08595.
- H+ + ATP + Isobutyrate <-> ADP + 2-Methylpropionyl phosphate in the cytosol. ATP:branched-chain-fatty-acid 1-phosphotransferase (EC 2.7.2.7, 2.7.2.1, 2.7.2.15, 2.7.2.14), encoded by BPNJPA_08635.

Subsystem: L-threonine degradation I